Pathway: Metabolic pathways - Hymenobacter sp. BT18 (part 7 of 7)
KEGG pathway hrs01100
Organism: Hymenobacter sp. BT18 (Prokaryotes > Bacteria > Bacteroidota > Hymenobacter)
The steps and any description are KEGG's general ones. This genome's genes are matched to them by orthology.

## Further reactions
* 4-Aminobutyraldehyde <=> 4-Aminobutanoate. 4-Aminobutyraldehyde + NADP+ + H2O <=> 4-Aminobutanoate + NADPH + H+ (R01986, EC 1.2.1.3). Catalysed by aldehyde dehydrogenase (NAD+): HER32_11635.
* 4-Aminobutyraldehyde <=> 4-Aminobutanoate. 4-Aminobutyraldehyde + NAD+ + H2O <=> 4-Aminobutanoate + NADH + H+ (R02549, EC 1.2.1.3). Catalysed by aldehyde dehydrogenase (NAD+): HER32_11635.
* Putrescine <=> N-Acetylputrescine. Acetyl-CoA + Putrescine <=> CoA + N-Acetylputrescine (R01154, EC 2.3.1.57). Catalysed by diamine N-acetyltransferase: HER32_07580.
* 3,4-Dihydroxymandelaldehyde <=> 3,4-Dihydroxyphenylethyleneglycol. 3,4-Dihydroxyphenylethyleneglycol + NAD+ <=> 3,4-Dihydroxymandelaldehyde + NADH + H+ (R04880, EC 1.1.1.1). Catalysed by alcohol dehydrogenase, propanol-preferring: adhP.
* Creatinine <=> N-Methylhydantoin. Creatinine + H2O <=> N-Methylhydantoin + Ammonia (R02922, EC 3.5.4.21). Catalysed by cytosine/creatinine deaminase: HER32_02010.
* L-Glutamate 5-semialdehyde <=> L-Glutamate. L-Glutamate 5-semialdehyde + NAD+ + H2O <=> L-Glutamate + NADH + H+ (R00245, EC 1.2.1.88). Catalysed by 1-pyrroline-5-carboxylate dehydrogenase: pruA.
* 3'-Phosphoadenylyl sulfate <=> Adenylyl sulfate. 3'-Phosphoadenylyl sulfate + H2O <=> Adenylyl sulfate + Orthophosphate (R00508, EC 3.1.3.7). Catalysed by bifunctional oligoribonuclease and PAP phosphatase NrnA: HER32_13620.
* D-Galactose <=> D-Tagatose (R13545, EC 5.3.1.4). Catalysed by L-arabinose isomerase: araA.
* Arabinan <=> L-Arabinose. Arabinan + H2O <=> Arabinan + L-Arabinose (R01762, EC 3.2.1.55). Catalysed by alpha-L-arabinofuranosidase: HER32_04240.
* Lactose <=> alpha-D-Glucose + D-Galactose. Lactose + H2O <=> alpha-D-Glucose + D-Galactose (R01678, EC 3.2.1.23). Catalysed by beta-galactosidase: HER32_02570.
* Raffinose <=> Sucrose. Raffinose + H2O <=> D-Galactose + Sucrose (R01103, EC 3.2.1.22). Catalysed by alpha-galactosidase: HER32_02575.
* Raffinose <=> Melibiose. Raffinose + H2O <=> Melibiose + D-Fructose (R02410, EC 3.2.1.26). Catalysed by beta-fructofuranosidase: HER32_00410.
* Melibiose <=> D-Glucose. Melibiose + H2O <=> D-Galactose + D-Glucose (R01101, EC 3.2.1.22). Catalysed by alpha-galactosidase: HER32_02575.
* Stachyose <=> D-Gal alpha 1->6D-Gal alpha 1->6D-Glucose. Stachyose + H2O <=> D-Gal alpha 1->6D-Gal alpha 1->6D-Glucose + D-Fructose (R03635, EC 3.2.1.26). Catalysed by beta-fructofuranosidase: HER32_00410.
* D-Gal alpha 1->6D-Gal alpha 1->6D-Glucose <=> D-Galactose. D-Gal alpha 1->6D-Gal alpha 1->6D-Glucose + H2O <=> D-Galactose + Melibiose (R05549, EC 3.2.1.22). Catalysed by alpha-galactosidase: HER32_02575.
* Raffinose <=> Stachyose. Stachyose + H2O <=> Raffinose + D-Galactose (R03634, EC 3.2.1.22). Catalysed by alpha-galactosidase: HER32_02575.
* sn-Glycerol 3-phosphate <=> Glycerone phosphate. sn-Glycerol 3-phosphate + NAD+ <=> Glycerone phosphate + NADH + H+ (R00842, EC 1.1.1.94). Catalysed by glycerol-3-phosphate dehydrogenase (NAD(P)+): HER32_00815.
* sn-Glycerol 3-phosphate <=> Glycerone phosphate. sn-Glycerol 3-phosphate + NADP+ <=> Glycerone phosphate + NADPH + H+ (R00844, EC 1.1.1.94). Catalysed by glycerol-3-phosphate dehydrogenase (NAD(P)+): HER32_00815.
* sn-Glycerol 3-phosphate <=> 1-Acyl-sn-glycerol 3-phosphate. Acyl phosphate + sn-Glycerol 3-phosphate <=> 1-Acyl-sn-glycerol 3-phosphate + Orthophosphate (R12241, EC 2.3.1.275). Catalysed by acyl phosphate:glycerol-3-phosphate acyltransferase: plsY (HER32_13200).
* 1,2-Diacyl-sn-glycerol <=> 3-D-Glucosyl-1,2-diacylglycerol. UDP-glucose + 1,2-Diacyl-sn-glycerol <=> UDP + 3-D-Glucosyl-1,2-diacylglycerol (R02689, EC 2.4.1.336). Catalysed by 1,2-diacylglycerol 3-beta-glucosyltransferase: HER32_02930, HER32_17865.
* N-Acetyl-D-glucosamine 6-phosphate <=> N-Acetylmuramic acid 6-phosphate. (R)-Lactate + N-Acetyl-D-glucosamine 6-phosphate <=> N-Acetylmuramic acid 6-phosphate + H2O (R08555, EC 4.2.1.126). Catalysed by N-acetylmuramic acid 6-phosphate etherase: murQ (HER32_12970).
* Lactosylceramide <=> Globotriaosylceramide. H2O + Globotriaosylceramide <=> D-Galactose + Lactosylceramide (R05961, EC 3.2.1.22). Catalysed by alpha-galactosidase: HER32_02575.
* Globotriaosylceramide <=> Globoside. H2O + Globoside <=> N-Acetyl-D-galactosamine + Globotriaosylceramide (R05963, EC 3.2.1.52). Catalysed by hexosaminidase: HER32_01885, HER32_05515.
* GM3 <=> GM2. GM2 + H2O <=> GM3 + N-Acetyl-D-galactosamine (R06004, EC 3.2.1.52). Catalysed by hexosaminidase: HER32_01885, HER32_05515.
* Ethanolamine <=> Acetaldehyde. Ethanolamine <=> Acetaldehyde + Ammonia (R00749, EC 4.3.1.7). Catalysed by ethanolamine ammonia-lyase large subunit: HER32_01180; ethanolamine ammonia-lyase small subunit: eutC (HER32_01195).
* D-Glucose 6-phosphate <=> D-Fructose 6-phosphate (R00771, EC 5.3.1.9). Catalysed by transaldolase / glucose-6-phosphate isomerase: HER32_03915.
* Lactosylceramide <=> Glucosylceramide. Lactosylceramide + H2O <=> Glucosylceramide + D-Galactose (R03355, EC 3.2.1.23). Catalysed by beta-galactosidase: HER32_02570.
* Lactosylceramide sulfate <=> Gangliotriaosylceramide-II3 sulfate. Gangliotriaosylceramide-II3 sulfate + H2O <=> Lactosylceramide sulfate + N-Acetyl-D-galactosamine (R12963, EC 3.2.1.52). Catalysed by hexosaminidase: HER32_01885, HER32_05515.
* Glutathione <=> Cys-Gly. Glutathione + H2O <=> Cys-Gly + L-Glutamate (R00494, EC 3.4.19.13). Catalysed by gamma-glutamyltranspeptidase / glutathione hydrolase: ggt (HER32_03375).
* Cys-Gly <=> Glycine + L-Cysteine. Cys-Gly + H2O <=> L-Cysteine + Glycine (R00899, EC 3.4.11.1, 3.4.11.2). Catalysed by leucyl aminopeptidase: HER32_18910; aminopeptidase N: HER32_07945, HER32_11250.
* Glutathione <=> (5-L-Glutamyl)-L-amino acid. Glutathione + L-Amino acid <=> Cys-Gly + (5-L-Glutamyl)-L-amino acid (R01262, EC 2.3.2.2). Catalysed by gamma-glutamyltranspeptidase / glutathione hydrolase: ggt.
* R-S-Glutathione <=> R-S-Cysteinylglycine. R-S-Glutathione + H2O <=> R-S-Cysteinylglycine + L-Glutamate (R03916, EC 2.3.2.2). Catalysed by gamma-glutamyltranspeptidase / glutathione hydrolase: ggt.
* R-S-Cysteinylglycine <=> S-Substituted L-cysteine. R-S-Cysteinylglycine + H2O <=> S-Substituted L-cysteine + Glycine (R04951, EC 3.4.11.1, 3.4.11.2). Catalysed by leucyl aminopeptidase: HER32_18910; aminopeptidase N: HER32_07945, HER32_11250.
* Glutathione disulfide <=> Glutathione. Hydrogen peroxide + 2 Glutathione <=> Glutathione disulfide + 2 H2O (R00274, EC 1.11.1.9). Catalysed by glutathione peroxidase: HER32_05025.
* Peptide <=> L-Proline. Peptide + H2O <=> L-Proline + Peptide (R00135, EC 3.4.11.5). Catalysed by proline iminopeptidase: HER32_04050, HER32_04700.
* 4-Hydroxy-2-oxoglutarate <=> Glyoxylate. 4-Hydroxy-2-oxoglutarate <=> Pyruvate + Glyoxylate (R00470, EC 4.1.3.42). Catalysed by 2-dehydro-3-deoxyphosphogluconate aldolase / (4S)-4-hydroxy-2-oxoglutarate aldolase: HER32_13930.
* L-Asparagine <=> L-Aspartate. L-Asparagine + H2O <=> L-Aspartate + Ammonia (R00485, EC 3.5.1.1). Catalysed by L-asparaginase: HER32_17875; L-asparaginase / beta-aspartyl-peptidase: HER32_01220, HER32_01840, HER32_06460.
* L-Asparagine <=> L-Aspartate. ATP + L-Aspartate + L-Glutamine + H2O <=> AMP + Diphosphate + L-Asparagine + L-Glutamate (R00578, EC 6.3.5.4). Catalysed by asparagine synthase (glutamine-hydrolysing): asnB (HER32_15525).
* ITP <=> IMP. ITP + H2O <=> IMP + Diphosphate (R00720, EC 3.6.1.66). Catalysed by XTP/dITP diphosphohydrolase: rdgB.
* ITP <=> IDP. ATP + IDP <=> ADP + ITP (R00722, EC 2.7.4.6). Catalysed by nucleoside-diphosphate kinase: HER32_13625.
* Ethanol <=> Acetaldehyde. Ethanol + NADP+ <=> Acetaldehyde + NADPH + H+ (R00746, EC 1.1.1.2). Catalysed by alcohol dehydrogenase (NADP+): HER32_04860, HER32_14135.
* Ethanol <=> Acetaldehyde. Ethanol + NAD+ <=> Acetaldehyde + NADH + H+ (R00754, EC 1.1.1.1). Catalysed by alcohol dehydrogenase, propanol-preferring: adhP.
* Dolichyl phosphate D-mannose <=> GDP-mannose + Dolichyl phosphate. GDP-mannose + Dolichyl phosphate <=> GDP + Dolichyl phosphate D-mannose (R01009, EC 2.4.1.83). Catalysed by dolichol-phosphate mannosyltransferase: HER32_05070.
* ADP-ribose <=> D-Ribose 5-phosphate. ADP-ribose + H2O <=> AMP + D-Ribose 5-phosphate (R01054, EC 3.6.1.13, 3.6.1.-). Catalysed by ADP-ribose diphosphatase: HER32_01800.
* O-Acetyl-L-homoserine <=> L-Homocysteine. O-Acetyl-L-homoserine + Hydrogen sulfide <=> L-Homocysteine + Acetate (R01287, EC 2.5.1.49). Catalysed by O-acetylhomoserine (thiol)-lyase: HER32_08335.
* 2-Oxosuccinamate <=> Oxaloacetate. 2-Oxosuccinamate + H2O <=> Oxaloacetate + Ammonia (R00348, EC 3.5.1.3). Catalysed by omega-amidase: HER32_12140.
* Acyl-[acyl-carrier protein] <=> trans-2,3-Dehydroacyl-[acyl-carrier protein]. Acyl-[acyl-carrier protein] + NADP+ <=> trans-2,3-Dehydroacyl-[acyl-carrier protein] + NADPH + H+ (R01404, EC 1.3.1.10). Catalysed by enoyl-[acyl-carrier protein] reductase I: HER32_15765.
* 5-Methylcytosine <=> Thymine. 5-Methylcytosine + H2O <=> Thymine + Ammonia (R01411, EC 3.5.4.1). Catalysed by cytosine/creatinine deaminase: HER32_02010.
* 1,4-beta-D-Xylan <=> D-Xylose. D-Xylose + 1,4-beta-D-Xylan <=> 1,4-beta-D-Xylan + H2O (R01433, EC 3.2.1.37). Catalysed by xylan 1,4-beta-xylosidase: HER32_17445.
* Cob(I)alamin <=> Cobamide coenzyme. ATP + Cob(I)alamin <=> Triphosphate + Cobamide coenzyme (R01492, EC 2.5.1.17). Catalysed by cob(I)alamin adenosyltransferase: HER32_05820.
* Deoxycytidine <=> dCMP. dCMP + H2O <=> Deoxycytidine + Orthophosphate (R01664, EC 3.1.3.5). Catalysed by 5'-nucleotidase: HER32_05970; 5'/3'-nucleotidase: surE.
* Deoxycytidine <=> dCMP. ATP + Deoxycytidine <=> ADP + dCMP (R01666, EC 2.7.1.74). Catalysed by deoxyadenosine/deoxycytidine kinase: HER32_16045.
* Pyridoxal <=> Pyridoxine. Pyridoxine + NADP+ <=> Pyridoxal + NADPH + H+ (R01708, EC 1.1.1.65). Catalysed by pyridoxine 4-dehydrogenase: HER32_01160.
* Pyridoxal <=> Pyridoxamine. Pyridoxamine + H2O + Oxygen <=> Pyridoxal + Ammonia + Hydrogen peroxide (R01710, EC 1.4.3.5). Catalysed by pyridoxamine 5'-phosphate oxidase: pdxH.
* Pyridoxal <=> Pyridoxine. Pyridoxine + Oxygen <=> Pyridoxal + Hydrogen peroxide (R01711, EC 1.4.3.5). Catalysed by pyridoxamine 5'-phosphate oxidase: pdxH.
* (R)-S-Lactoylglutathione <=> (R)-Lactate. (R)-S-Lactoylglutathione + H2O <=> Glutathione + (R)-Lactate (R01736, EC 3.1.2.6). Catalysed by hydroxyacylglutathione hydrolase: HER32_13430, HER32_16585.
* 2-Keto-D-gluconic acid <=> D-Gluconic acid. D-Gluconic acid + FAD <=> 2-Keto-D-gluconic acid + FADH2 (R01741, EC 1.1.99.3). Catalysed by gluconate 2-dehydrogenase gamma chain: HER32_09030.
* O-Acetyl-L-homoserine <=> L-Homoserine. Acetyl-CoA + L-Homoserine <=> CoA + O-Acetyl-L-homoserine (R01776, EC 2.3.1.31). Catalysed by homoserine O-acetyltransferase/O-succinyltransferase: metX.
* O-Acetyl-L-homoserine <=> L-Homocysteine. O-Acetyl-L-homoserine + Thiosulfate + Thioredoxin + H+ <=> L-Homocysteine + Sulfite + Thioredoxin disulfide + Acetate (R02026). Catalysed by O-acetylhomoserine (thiol)-lyase: HER32_08335.
* Imidazole-4-acetaldehyde <=> Imidazole-4-acetate. Imidazole-4-acetaldehyde + NAD+ + H2O <=> Imidazole-4-acetate + NADH + H+ (R04065, EC 1.2.1.3). Catalysed by aldehyde dehydrogenase (NAD+): HER32_11635.
* Nicotinamide-beta-riboside <=> Nicotinamide. Nicotinamide-beta-riboside + Orthophosphate <=> Nicotinamide + alpha-D-Ribose 1-phosphate (R02294, EC 2.4.2.1). Catalysed by purine-nucleoside phosphorylase: HER32_16475.
* Nicotinamide-beta-riboside <=> Nicotinamide D-ribonucleotide. Nicotinamide D-ribonucleotide + H2O <=> Nicotinamide-beta-riboside + Orthophosphate (R02323, EC 3.1.3.5). Catalysed by 5'-nucleotidase: HER32_05970; 5'/3'-nucleotidase: surE.
* Nicotinamide D-ribonucleotide <=> NAD+. ATP + Nicotinamide D-ribonucleotide <=> Diphosphate + NAD+ (R00137, EC 2.7.7.1, 2.7.7.18). Catalysed by nicotinate-nucleotide adenylyltransferase: HER32_07965; HTH-type transcriptional regulator, transcriptional repressor of NAD biosynthesis genes: HER32_17200.
* Nicotinamide D-ribonucleotide <=> Nicotinate D-ribonucleotide. Nicotinamide D-ribonucleotide + H2O <=> Nicotinate D-ribonucleotide + Ammonia (R02322, EC 3.5.1.42). Catalysed by nicotinamide-nucleotide amidase: HER32_16010.
* Nicotinamide-beta-riboside <=> Nicotinamide D-ribonucleotide. ATP + Nicotinamide-beta-riboside <=> ADP + Nicotinamide D-ribonucleotide (R02324, EC 2.7.1.22). Catalysed by HTH-type transcriptional regulator, transcriptional repressor of NAD biosynthesis genes: HER32_17200.
* Deoxycytidine <=> Deoxyuridine. Deoxycytidine + H2O <=> Deoxyuridine + Ammonia (R02485, EC 3.5.4.5). Catalysed by cytidine deaminase: cdd.
* Deoxyuridine <=> dUMP. ATP + Deoxyuridine <=> ADP + dUMP (R02099, EC 2.7.1.21). Catalysed by thymidine kinase: HER32_13585.
* Deoxyuridine <=> dUMP. dUMP + H2O <=> Deoxyuridine + Orthophosphate (R02102, EC 3.1.3.5). Catalysed by 5'-nucleotidase: HER32_05970; 5'/3'-nucleotidase: surE.
* Deoxyuridine <=> Uracil. Deoxyuridine + Orthophosphate <=> Uracil + 2-Deoxy-D-ribose 1-phosphate (R02484, EC 2.4.2.3, 2.4.2.1). Catalysed by uridine phosphorylase: HER32_19410; purine-nucleoside phosphorylase: HER32_16475.
* beta-D-Fructose 6-phosphate <=> alpha-D-Glucose 6-phosphate. alpha-D-Glucose 6-phosphate <=> beta-D-Fructose 6-phosphate (R02740, EC 5.3.1.9). Catalysed by transaldolase / glucose-6-phosphate isomerase: HER32_03915.
* 2-Deoxy-D-ribose 5-phosphate <=> D-Glyceraldehyde 3-phosphate. 2-Deoxy-D-ribose 5-phosphate <=> D-Glyceraldehyde 3-phosphate + Acetaldehyde (R01066, EC 4.1.2.4). Catalysed by deoxyribose-phosphate aldolase: deoC (HER32_07565).
* 3-Oxoacyl-[acyl-carrier protein] <=> (3R)-3-Hydroxyacyl-[acyl-carrier protein]. (3R)-3-Hydroxyacyl-[acyl-carrier protein] + NADP+ <=> 3-Oxoacyl-[acyl-carrier protein] + NADPH + H+ (R02767, EC 1.1.1.100). Catalysed by 3-oxoacyl-[acyl-carrier protein] reductase: HER32_09570, fabG, HER32_18175.
* (3R)-3-Hydroxyacyl-[acyl-carrier protein] <=> trans-2,3-Dehydroacyl-[acyl-carrier protein]. (3R)-3-Hydroxyacyl-[acyl-carrier protein] <=> trans-2,3-Dehydroacyl-[acyl-carrier protein] + H2O (R10208, EC 4.2.1.59). Catalysed by UDP-3-O-[3-hydroxymyristoyl] N-acetylglucosamine deacetylase / 3-hydroxyacyl-[acyl-carrier-protein] dehydratase: HER32_19490.
* UDP-N-acetylmuramoyl-L-alanine <=> UDP-N-acetylmuramoyl-L-alanyl-D-glutamate. ATP + UDP-N-acetylmuramoyl-L-alanine + D-Glutamate <=> ADP + Orthophosphate + UDP-N-acetylmuramoyl-L-alanyl-D-glutamate (R02783, EC 6.3.2.9). Catalysed by UDP-N-acetylmuramoylalanine--D-glutamate ligase: murD (HER32_17030).
* UDP-N-acetylmuramoyl-L-alanyl-gamma-D-glutamyl-L-lysine <=> UDPMurNAc(oyl-L-Ala-D-gamma-Glu-L-Lys-D-Ala-D-Ala). ATP + UDP-N-acetylmuramoyl-L-alanyl-gamma-D-glutamyl-L-lysine + D-Alanyl-D-alanine <=> ADP + Orthophosphate + UDPMurNAc(oyl-L-Ala-D-gamma-Glu-L-Lys-D-Ala-D-Ala) (R04573, EC 6.3.2.10). Catalysed by Alr-MurF fusion protein: HER32_12720; UDP-N-acetylmuramoyl-tripeptide--D-alanyl-D-alanine ligase: HER32_12130.
* UDPMurNAc(oyl-L-Ala-D-gamma-Glu-L-Lys-D-Ala-D-Ala) <=> MurAc(oyl-L-Ala-D-gamma-Glu-L-Lys-D-Ala-D-Ala)-diphospho-undecaprenol. UDPMurNAc(oyl-L-Ala-D-gamma-Glu-L-Lys-D-Ala-D-Ala) + di-trans,poly-cis-Undecaprenyl phosphate <=> UMP + MurAc(oyl-L-Ala-D-gamma-Glu-L-Lys-D-Ala-D-Ala)-diphospho-undecaprenol (R05629, EC 2.7.8.13). Catalysed by phospho-N-acetylmuramoyl-pentapeptide-transferase: HER32_17025.
* MurAc(oyl-L-Ala-D-gamma-Glu-L-Lys-D-Ala-D-Ala)-diphospho-undecaprenol <=> Undecaprenyl-diphospho-N-acetylmuramoyl-(N-acetylglucosamine)-L-alanyl-gamma-D-glutamyl-L-lysyl-D-alanyl-D-alanine. MurAc(oyl-L-Ala-D-gamma-Glu-L-Lys-D-Ala-D-Ala)-diphospho-undecaprenol + UDP-N-acetyl-alpha-D-glucosamine <=> Undecaprenyl-diphospho-N-acetylmuramoyl-(N-acetylglucosamine)-L-alanyl-gamma-D-glutamyl-L-lysyl-D-alanyl-D-alanine + UDP (R05662, EC 2.4.1.227). Catalysed by UDP-N-acetylglucosamine--N-acetylmuramyl-(pentapeptide) pyrophosphoryl-undecaprenol N-acetylglucosamine transferase: murG.
* XTP <=> Xanthosine 5'-phosphate. XTP + H2O <=> Xanthosine 5'-phosphate + Diphosphate (R02720, EC 3.6.1.66). Catalysed by XTP/dITP diphosphohydrolase: rdgB.
* Pantetheine <=> Pantetheine 4'-phosphate. ATP + Pantetheine <=> ADP + Pantetheine 4'-phosphate (R02971, EC 2.7.1.33). Catalysed by type III pantothenate kinase: HER32_10200.
* Leukotriene B4 <=> Leukotriene A4. Leukotriene A4 + H2O <=> Leukotriene B4 (R03057, EC 3.3.2.6). Catalysed by leukotriene-A4 hydrolase: HER32_01830.
* UDP-N-acetylmuramoyl-L-alanine <=> UDP-N-acetylmuramate. ATP + UDP-N-acetylmuramate + L-Alanine <=> ADP + Orthophosphate + UDP-N-acetylmuramoyl-L-alanine (R03193, EC 6.3.2.8). Catalysed by UDP-N-acetylmuramate--alanine ligase: HER32_17045.
* 4-Trimethylammoniobutanal <=> 4-Trimethylammoniobutanoate. 4-Trimethylammoniobutanal + NAD+ + H2O <=> 4-Trimethylammoniobutanoate + NADH + H+ (R03283, EC 1.2.1.3). Catalysed by aldehyde dehydrogenase (NAD+): HER32_11635.
* 3'-AMP <=> Adenosine. 3'-AMP + H2O <=> Adenosine + Orthophosphate (R01562, EC 3.1.3.6). Catalysed by 5'/3'-nucleotidase: surE.
* 3'-UMP <=> Uridine. 3'-UMP + H2O <=> Uridine + Orthophosphate (R01877, EC 3.1.3.6). Catalysed by 5'/3'-nucleotidase: surE.
* Carbamate <=> Carbamoyl phosphate. ATP + Carbamate <=> ADP + Carbamoyl phosphate (R01395, EC 6.3.5.5). Catalysed by carbamoyl-phosphate synthase large subunit: carB; carbamoyl-phosphate synthase small subunit: carA.
* D-Allose 6-phosphate <=> D-Allulose 6-phosphate (R09030, EC 5.3.1.6). Catalysed by ribose 5-phosphate isomerase B: rpiB.
* Hydrogen selenide <=> Selenophosphoric acid. ATP + Hydrogen selenide + H2O <=> AMP + Selenophosphoric acid + Orthophosphate (R03595, EC 2.7.9.3). Catalysed by selenide, water dikinase: selD (HER32_12765).
* Phylloquinone <=> Phylloquinol. Phylloquinone + NADH + H+ <=> Phylloquinol + NAD+ (R03816, EC 1.6.5.2). Catalysed by NAD(P)H dehydrogenase (quinone): HER32_03535.
* Glutaminyl-tRNA <=> L-Glutamyl-tRNA(Gln). Glutaminyl-tRNA + L-Glutamate + Orthophosphate + ADP <=> L-Glutamyl-tRNA(Gln) + L-Glutamine + ATP + H2O (R03905, EC 6.3.5.7). Catalysed by aspartyl-tRNA(Asn)/glutamyl-tRNA(Gln) amidotransferase subunit A: gatA (HER32_08465); aspartyl-tRNA(Asn)/glutamyl-tRNA(Gln) amidotransferase subunit B: gatB (HER32_01020); aspartyl-tRNA(Asn)/glutamyl-tRNA(Gln) amidotransferase subunit C: gatC (HER32_05805).
* 3'-CMP <=> Cytidine. 3'-CMP + H2O <=> Cytidine + Orthophosphate (R02370, EC 3.1.3.6). Catalysed by 5'/3'-nucleotidase: surE.
* 3-Hydroxyisovaleryl-CoA <=> 3-Methylcrotonyl-CoA. 3-Hydroxyisovaleryl-CoA <=> 3-Methylcrotonyl-CoA + H2O (R04137, EC 4.2.1.17). Catalysed by enoyl-CoA hydratase: HER32_19265.
* Globoside <=> alpha-D-Galactosyl-(1->4)-beta-D-galactosyl-(1->4)-beta-D-glucosyl-(1<->1)-ceramide. alpha-D-Galactosyl-(1->4)-beta-D-galactosyl-(1->4)-beta-D-glucosyl-(1<->1)-ceramide + N-Acetyl-D-galactosamine <=> Globoside + H2O (R04184, EC 3.2.1.52). Catalysed by hexosaminidase: HER32_01885, HER32_05515.
* alpha-D-Galactosyl-(1->4)-beta-D-galactosyl-(1->4)-beta-D-glucosyl-(1<->1)-ceramide <=> Lactosylceramide. alpha-D-Galactosyl-(1->4)-beta-D-galactosyl-(1->4)-beta-D-glucosyl-(1<->1)-ceramide + H2O <=> D-Galactose + Lactosylceramide (R03618, EC 3.2.1.22). Catalysed by alpha-galactosidase: HER32_02575.
* (2S,3S)-3-Hydroxy-2-methylbutanoyl-CoA <=> 2-Methylbut-2-enoyl-CoA. (2S,3S)-3-Hydroxy-2-methylbutanoyl-CoA <=> 2-Methylbut-2-enoyl-CoA + H2O (R04204, EC 4.2.1.17). Catalysed by enoyl-CoA hydratase: HER32_19265.
* 2-Methylbut-2-enoyl-CoA <=> (S)-2-Methylbutanoyl-CoA. (S)-2-Methylbutanoyl-CoA + Acceptor <=> 2-Methylbut-2-enoyl-CoA + Reduced acceptor (R03172, EC 1.3.8.1). Catalysed by butyryl-CoA dehydrogenase: HER32_08195.
* N-Acetyl-D-galactosaminyl-(N-acetylneuraminyl)-D-galactosyl-D-glucosylceramide <=> GM3. N-Acetyl-D-galactosaminyl-(N-acetylneuraminyl)-D-galactosyl-D-glucosylceramide + H2O <=> GM3 + N-Acetyl-D-galactosamine (R04586, EC 3.2.1.52). Catalysed by hexosaminidase: HER32_01885, HER32_05515.
* 5-Hydroxyindoleacetaldehyde <=> 5-Hydroxyindoleacetate. 5-Hydroxyindoleacetaldehyde + NAD+ + H2O <=> 5-Hydroxyindoleacetate + H+ + NADH (R04903, EC 1.2.1.3). Catalysed by aldehyde dehydrogenase (NAD+): HER32_11635.
* Se-Methyl-L-selenocysteine <=> Methaneselenol. Se-Methyl-L-selenocysteine + H2O <=> Pyruvate + Ammonia + Methaneselenol (R09366, EC 4.4.1.1). Catalysed by cystathionine gamma-lyase: HER32_02990, HER32_06520.
* Selenohomocysteine <=> L-Selenomethionine. Selenohomocysteine + 5-Methyltetrahydropteroyltri-L-glutamate <=> L-Selenomethionine + Tetrahydropteroyltri-L-glutamate (R09365, EC 2.1.1.13). Catalysed by 5-methyltetrahydrofolate--homocysteine methyltransferase: metH.
* L-Selenomethionine <=> Methaneselenol. L-Selenomethionine + H2O <=> Methaneselenol + Ammonia + 2-Oxobutanoate (R04770, EC 4.4.1.1, 4.4.1.11). Catalysed by cystathionine gamma-lyase: HER32_02990, HER32_06520; methionine-gamma-lyase: HER32_14460.
* L-Selenomethionine <=> Selenomethionyl-tRNA(Met). ATP + L-Selenomethionine + tRNA(Met) <=> AMP + Diphosphate + Selenomethionyl-tRNA(Met) (R04773, EC 6.1.1.10). Catalysed by methionyl-tRNA synthetase: metG (HER32_14975).
* GA2 <=> Lactosylceramide. GA2 + H2O <=> Lactosylceramide + N-Acetyl-D-galactosamine (R03492, EC 3.2.1.52). Catalysed by hexosaminidase: HER32_01885, HER32_05515.
* Guanosine 3'-phosphate <=> Guanosine. Guanosine 3'-phosphate + H2O <=> Guanosine + Orthophosphate (R02148, EC 3.1.3.6). Catalysed by 5'/3'-nucleotidase: surE.
* trans-3-Chloroacrylic acid <=> trans-3-Chloroallyl aldehyde. trans-3-Chloroallyl aldehyde + H2O <=> trans-3-Chloroacrylic acid + 2 H+ (R05237, EC 1.2.1.3). Catalysed by aldehyde dehydrogenase (NAD+): HER32_11635.
* trans-3-Chloroallyl aldehyde <=> trans-3-Chloro-2-propene-1-ol. trans-3-Chloro-2-propene-1-ol + NAD+ <=> trans-3-Chloroallyl aldehyde + NADH + H+ (R05233, EC 1.1.1.1). Catalysed by alcohol dehydrogenase, propanol-preferring: adhP.
* cis-3-Chloroacrylic acid <=> cis-3-Chloroallyl aldehyde. cis-3-Chloroallyl aldehyde + H2O <=> cis-3-Chloroacrylic acid + 2 H+ (R05238, EC 1.2.1.3). Catalysed by aldehyde dehydrogenase (NAD+): HER32_11635.
* cis-3-Chloroallyl aldehyde <=> cis-3-Chloro-2-propene-1-ol. cis-3-Chloro-2-propene-1-ol + NAD+ <=> cis-3-Chloroallyl aldehyde + NADH + H+ (R05234, EC 1.1.1.1). Catalysed by alcohol dehydrogenase, propanol-preferring: adhP.
* Chloroacetic acid <=> Chloroacetaldehyde. Chloroacetaldehyde + NAD+ + H2O <=> Chloroacetic acid + NADH + H+ (R05286, EC 1.2.1.3). Catalysed by aldehyde dehydrogenase (NAD+): HER32_11635.
* cis-2-Chloro-4-carboxymethylenebut-2-en-1,4-olide <=> 2-Chloromaleylacetate. cis-2-Chloro-4-carboxymethylenebut-2-en-1,4-olide + H2O <=> 2-Chloromaleylacetate (R05511, EC 3.1.1.45). Catalysed by carboxymethylenebutenolidase: HER32_15425, HER32_18155.
* L-Allothreonine <=> Glycine. L-Allothreonine <=> Glycine + Acetaldehyde (R06171, EC 4.1.2.48). Catalysed by threonine aldolase: HER32_04375.
* (6Z,9Z,12Z)-Octadecatrienoic acid <=> Linoleate. Linoleate + 2 Reduced ferredoxin + Oxygen + 2 H+ <=> (6Z,9Z,12Z)-Octadecatrienoic acid + 2 Oxidized ferredoxin + 2 H2O (R07063, EC 1.14.19.46). Catalysed by sn-1 linoleoyl-lipid 6-desaturase: HER32_05380, HER32_10030.
* 4-Fluoromuconolactone <=> 2-Maleylacetate. 4-Fluoromuconolactone + H2O <=> 2-Maleylacetate + Hydrofluoric acid (R08121, EC 3.1.1.45). Catalysed by carboxymethylenebutenolidase: HER32_15425, HER32_18155.
* Linamarin <=> Acetone cyanohydrin. Linamarin + H2O <=> Acetone cyanohydrin + beta-D-Glucose (R10040, EC 3.2.1.21). Catalysed by beta-glucosidase: HER32_02190, HER32_02550, HER32_04965; beta-glucosidase: HER32_01780.
* L-Allothreonine <=> L-2-Amino-3-oxobutanoic acid. L-Allothreonine + NADP+ <=> L-2-Amino-3-oxobutanoic acid + NADPH + H+ (R10851, EC 1.1.1.381). Catalysed by 3-hydroxy acid dehydrogenase / malonic semialdehyde reductase: HER32_19310.
* (S)-2-Aminobutanoate <=> 2-Oxobutanoate. (S)-2-Aminobutanoate + 2-Oxoglutarate <=> 2-Oxobutanoate + L-Glutamate (R10991, EC 2.6.1.42). Catalysed by branched-chain amino acid aminotransferase: HER32_01055, HER32_04645, HER32_05825.
* H. pylori KDO2-lipid IVA <=> Stearoyl-KDO2-lipid IVA. Octadecanoyl-[acyl-carrier protein] + H. pylori KDO2-lipid IVA <=> Stearoyl-KDO2-lipid IVA + Acyl-carrier protein (R12193, EC 2.3.1.-). Catalysed by Kdo2-lipid IVA lauroyltransferase/acyltransferase: HER32_15825.
* Acyl-[acyl-carrier protein] <=> Acyl phosphate. Acyl-[acyl-carrier protein] + Orthophosphate <=> Acyl phosphate + Acyl-carrier protein (R12240, EC 2.3.1.274). Catalysed by phosphate acyltransferase: plsX (HER32_18885).
* Daidzin <=> Daidzein. Daidzin + H2O <=> Daidzein + beta-D-Glucose (R13051, EC 3.2.1.21). Catalysed by beta-glucosidase: HER32_02190, HER32_02550, HER32_04965; beta-glucosidase: HER32_01780.
* Acyl-[acyl-carrier protein] + Malonyl-[acyl-carrier protein] <=> 3-Oxoacyl-[acyl-carrier protein] + CO2 + Acyl-carrier protein (R02768, EC 2.3.1.179). Catalysed by 3-oxoacyl-[acyl-carrier-protein] synthase II: HER32_04105, fabF.

## Other genes on the map
* HER32_14405: c-type cytochrome [K00406]
* HER32_06180: acyl-CoA desaturase [K00507; EC 1.14.19.1]
* atpB (HER32_12495): F0F1 ATP synthase subunit A [K02108]
* HER32_12505: F0F1 ATP synthase subunit B [K02109]
* atpE (HER32_12500): ATP synthase F0 subunit C [K02110]
* HER32_12515: F0F1 ATP synthase subunit alpha [K02111; EC 7.1.2.2, 7.2.2.1]
* atpD (HER32_15010): F0F1 ATP synthase subunit beta [K02112; EC 7.1.2.2, 7.2.2.1]
* atpH (HER32_12510): ATP synthase F1 subunit delta [K02113]
* atpC (HER32_15015): ATP synthase F1 subunit epsilon [K02114]
* atpG (HER32_12520): ATP synthase F1 subunit gamma [K02115]
* HER32_05585: cytochrome c oxidase subunit I [K02274; EC 7.1.1.9]
* HER32_05590: cytochrome c oxidase subunit II [K02275; EC 7.1.1.9]
* HER32_05565: cytochrome oxidase subunit III [K02276; EC 7.1.1.9]
* HER32_05570: cytochrome oxidase subunit III [K02276; EC 7.1.1.9]
* HER32_19910: cytochrome c oxidase subunit III [K02276; EC 7.1.1.9]
* HER32_05560: cytochrome C oxidase subunit IV family protein [K02277; EC 7.1.1.9]
* nagB (HER32_01905): glucosamine-6-phosphate deaminase [K02564; EC 3.5.99.6]
* HER32_06395: glycosyltransferase family 9 protein [K02843; EC 2.4.99.24]
* HER32_07845: O-antigen ligase family protein [K02847; EC 2.4.99.26]
* HER32_07985: hypothetical protein [K02847; EC 2.4.99.26]
* HER32_17015: transpeptidase family protein [K03587; EC 3.4.16.4]
* mtgA (HER32_00075): monofunctional biosynthetic peptidoglycan transglycosylase [K03814; EC 2.4.99.28]
* HER32_13845: NAD(P)/FAD-dependent oxidoreductase [K03885; EC 1.6.5.9]
* HER32_06245: penicillin-binding protein [K05366; EC 2.4.99.28, 3.4.16.4]
* HER32_12475: penicillin-binding protein [K05366; EC 2.4.99.28, 3.4.16.4]
* pbpC (HER32_14770): penicillin-binding protein 1C [K05367; EC 2.4.99.28]
* mrdA (HER32_13555): penicillin-binding protein 2 [K05515; EC 3.4.16.4]
* HER32_20005: peptidoglycan glycosyltransferase [K05515; EC 3.4.16.4]
* HER32_05255: hypothetical protein [K07259; EC 3.4.16.4, 3.4.21.-]
* HER32_01685: c-type cytochrome [K08738]
* crtI (HER32_10695): phytoene desaturase [K10210; EC 1.14.99.44]
* ccoN (HER32_14390): cytochrome-c oxidase, cbb3-type subunit I [K15862; EC 7.1.1.9]

## Modules complete in this genome
* Lysine biosynthesis, DAP aminotransferase pathway, aspartate => lysine (M00527)
* Valine/isoleucine biosynthesis, pyruvate => valine / 2-oxobutanoate => isoleucine (M00019)
* Cysteine biosynthesis, serine => cysteine (M00021)
* Tryptophan biosynthesis, chorismate => tryptophan (M00023)
* Tetrahydrofolate biosynthesis, GTP => THF (M00126)
* Histidine biosynthesis, PRPP => histidine (M00026)
* Pyrimidine degradation, uracil => beta-alanine, thymine => 3-aminoisobutanoate (M00046)
* De novo purine biosynthesis, PRPP + glutamine => IMP (M00048)
* Adenine ribonucleotide biosynthesis, IMP => ADP,ATP (M00049)
* Guanine ribonucleotide biosynthesis, IMP => GDP,GTP (M00050)
* Pyrimidine ribonucleotide biosynthesis, UMP => UDP/UTP,CDP/CTP (M00052)
* Deoxyribonucleotide biosynthesis, ADP/GDP/CDP/UDP => dATP/dGTP/dCTP/dUTP (M00053)
* beta-Oxidation, acyl-CoA synthesis (M00086)
* Polyamine biosynthesis, arginine => agmatine => putrescine => spermidine (M00133)
* CMP-KDO biosynthesis, ribulose-5P => CMP-KDO (M00063)
* ADP-LDmanHep biosynthesis, sedoheptulose-7P => ADP-LDmanHep (M00064)
* Cysteine biosynthesis, homocysteine + serine => cysteine (M00338)
* NADH:quinone oxidoreductase, prokaryotes (M00144)
* Citrate cycle, first carbon oxidation, oxaloacetate => 2-oxoglutarate (M00010)
* Citrate cycle, second carbon oxidation, 2-oxoglutarate => oxaloacetate (M00011)
* Glyoxylate cycle (M00012)
* Glycolysis, core module involving three-carbon compounds (M00002)
* Gluconeogenesis, oxaloacetate => fructose-6P (M00003)
* PRPP biosynthesis, ribose-5P => PRPP (M00005)
* Pentose phosphate pathway, non-oxidative phase, fructose-6P => ribose-5P (M00007)
* Citrate cycle (TCA cycle, Krebs cycle) (M00009)
* Proline biosynthesis, glutamate => proline (M00015)
* Threonine biosynthesis, aspartate => homoserine => threonine (M00018)
* Coenzyme A biosynthesis, pantothenate => CoA (M00120)
* Heme biosynthesis, plants and bacteria, glutamate => heme (M00121)
* Biotin biosynthesis, pimeloyl-ACP/CoA => biotin (M00123)
* Lycopene biosynthesis, geranylgeranyl-PP => lycopene (M00097)
* Cytochrome c oxidase, prokaryotes (M00155)
* Glycine cleavage system (M00621)
* Galactose degradation, Leloir pathway, galactose => alpha-D-glucose-1P (M00632)
* UDP-Gal biosynthesis, Gal => UDP-Gal (M00554)
* Isoleucine biosynthesis, threonine => 2-oxobutanoate => isoleucine (M00570)
* F-type ATPase, prokaryotes and chloroplasts (M00157)
* Phosphate acetyltransferase-acetate kinase pathway, acetyl-CoA => acetate (M00579)
* Leucine biosynthesis, 2-oxoisovalerate => 2-oxoisocaproate (M00432)
* Fatty acid biosynthesis, initiation (M00082)
* Fatty acid biosynthesis, elongation (M00083)
* Pyruvate oxidation, pyruvate => acetyl-CoA (M00307)
* Phosphatidylethanolamine (PE) biosynthesis, PA => PS => PE (M00093)
* Glycogen degradation, glycogen => glucose-6P (M00855)
* dTDP-L-Rha biosynthesis, Glc-1P => dTDP-L-Rha (M00793)
* Lipoic acid biosynthesis, plants and bacteria, octanoyl-ACP => dihydrolipoyl-E2/H (M00881)
* Proline degradation, proline => glutamate (M00970)
* Proline metabolism (M00972)
* Guanine ribonucleotide degradation, GMP => Urate (M00959)
* UDP-GalNAcA biosynthesis, UDP-GlcNAc => UDP-GalNAcA (M01036)
* UDP-GlcA/GalA biosynthesis, UDP-Glc => UDP-GlcA => UDP-GalA (M00999)
* Astaxanthin biosynthesis, beta-carotene => astaxanthin (M01044)
* dTDP-D-Fuc4NAc biosynthesis, Glc-1P => dTDP-D-Fuc4NAc (M01025)
* Zeaxanthin biosynthesis, lycopene => beta-carotene => zeaxanthin (M01045)
* GDP-Man biosynthesis, Fru-6P => GDP-Man (M01000)

## Related pathways
* Glycolysis / Gluconeogenesis; Citrate cycle (TCA cycle); Pentose phosphate pathway; Pentose and glucuronate interconversions; Fructose and mannose metabolism; Galactose metabolism; Ascorbate and aldarate metabolism; Fatty acid biosynthesis; Fatty acid degradation; Ubiquinone and other terpenoid-quinone biosynthesis; Oxidative phosphorylation; Arginine biosynthesis; Purine metabolism; Pyrimidine metabolism; Alanine, aspartate and glutamate metabolism; Glycine, serine and threonine metabolism; Monobactam biosynthesis; Cysteine and methionine metabolism; Valine, leucine and isoleucine degradation; Valine, leucine and isoleucine biosynthesis; Lysine biosynthesis; Lysine degradation; Arginine and proline metabolism; Carbapenem biosynthesis; Histidine metabolism; Tyrosine metabolism; Phenylalanine metabolism; Chlorocyclohexane and chlorobenzene degradation; Benzoate degradation; Fluorobenzoate degradation; Tryptophan metabolism; Phenylalanine, tyrosine and tryptophan biosynthesis; Novobiocin biosynthesis; Phenazine biosynthesis; beta-Alanine metabolism; Taurine and hypotaurine metabolism; Selenocompound metabolism; Cyanoamino acid metabolism; D-Amino acid metabolism; Glutathione metabolism; Starch and sucrose metabolism; Other glycan degradation; Amino sugar and nucleotide sugar metabolism; Streptomycin biosynthesis; Polyketide sugar unit biosynthesis; Acarbose and validamycin biosynthesis; Lipopolysaccharide biosynthesis; O-Antigen nucleotide sugar biosynthesis; O-Antigen repeat unit biosynthesis; Exopolysaccharide biosynthesis; Peptidoglycan biosynthesis; Teichoic acid biosynthesis; Glycerolipid metabolism; Inositol phosphate metabolism; Glycerophospholipid metabolism; alpha-Linolenic acid metabolism; Sphingolipid metabolism; Pyruvate metabolism; Toluene degradation; Chloroalkane and chloroalkene degradation; Naphthalene degradation; Aminobenzoate degradation; Glyoxylate and dicarboxylate metabolism; Nitrotoluene degradation; Propanoate metabolism; Styrene degradation; Butanoate metabolism; C5-Branched dibasic acid metabolism; One carbon pool by folate; Methane metabolism; Thiamine metabolism; Riboflavin metabolism; Vitamin B6 metabolism; Nicotinate and nicotinamide metabolism; Pantothenate and CoA biosynthesis; Biotin metabolism; Lipoic acid metabolism; Folate biosynthesis; Porphyrin metabolism; Terpenoid backbone biosynthesis; Limonene degradation; Carotenoid biosynthesis; Pinene, camphor and geraniol degradation; Nitrogen metabolism; Sulfur metabolism; Caprolactam degradation; Degradation of flavonoids; Biosynthesis of various plant secondary metabolites; Biosynthesis of unsaturated fatty acids
